Nicotinate and nicotinamide metabolism - Chlamydia psittaci 02DC15
KEGG pathway chi00760
Organism: Chlamydia psittaci 02DC15 (Prokaryotes > Bacteria > Chlamydiota > Chlamydia)
Genes are placed on KEGG's reference pathway by orthology. The organism may not use every step.
Only part of this genome's gene assignments is listed here.
Class: Metabolism > Metabolism of cofactors and vitamins

## Reactions
Nicotinate D-ribonucleotide => Nicotinate D-ribonucleoside. Nicotinate D-ribonucleotide + H2O <=> Nicotinate D-ribonucleoside + Orthophosphate (R03346, EC 3.1.3.5). Catalysed by 5'/3'-nucleotidase: surE (CPS0B_0566).
Nicotinamide D-ribonucleotide => Nicotinamide-beta-riboside. Nicotinamide D-ribonucleotide + H2O <=> Nicotinamide-beta-riboside + Orthophosphate (R02323, EC 3.1.3.5). Catalysed by 5'/3'-nucleotidase: surE.
